Cardiolipin Biosynthesis CL(8:0/a-17:0/i-22:0/23:0) (SMP0366017)

Organism: Homo sapiens
Category: Metabolite Pathway / Metabolic

Summary
Cardiolipin (CL) is an important component of the inner mitochondrial membrane where it constitutes about 20% of the total lipid composition. It is essential for the optimal function of numerous enzymes that are involved in mitochondrial energy metabolism (Wikipedia). Cardiolipin biosynthesis occurs mainly in the mitochondria, but there also exists an alternative synthesis route for CDP-diacylglycerol that takes place in the endoplasmic reticulum. This second route may supplement this pathway. All membrane-localized enzymes are coloured dark green in the image. First, dihydroxyacetone phosphate (or glycerone phosphate) from glycolysis is used by the cytosolic enzyme glycerol-3-phosphate dehydrogenase [NAD(+)] to synthesize sn-glycerol 3-phosphate. Second, the mitochondrial outer membrane enzyme glycerol-3-phosphate acyltransferase esterifies an acyl-group to the sn-1 position of sn-glycerol 3-phosphate to form 1-acyl-sn-glycerol 3-phosphate (lysophosphatidic acid or LPA). Third, the enzyme 1-acyl-sn-glycerol-3-phosphate acyltransferase converts LPA into phosphatidic acid (PA or 1,2-diacyl-sn-glycerol 3-phosphate) by esterifying an acyl-group to the sn-2 position of the glycerol backbone. PA is then transferred to the inner mitochondrial membrane to continue cardiolipin synthesis. Fourth, magnesium-dependent phosphatidate cytidylyltransferase catalyzes the conversion of PA into CDP-diacylglycerol. Fifth, CDP-diacylglycerol--glycerol-3-phosphate 3-phosphatidyltransferase synthesizes phosphatidylglycerophosphate (PGP). Sixth, phosphatidylglycerophosphatase and protein-tyrosine phosphatase dephosphorylates PGP to form phosphatidylglycerol (PG). Last, cardiolipin synthase catalyzes the synthesis of cardiolipin by transferring a phosphatidyl group from a second CDP-diacylglycerol to PG. It requires a divalent metal cation cofactor.

Reactions among these elements
1. Dihydroxyacetone phosphate + NADH => Glycerol 3-phosphate + NAD; catalysed by Glycerol-3-phosphate dehydrogenase [NAD(+)], cytoplasmic (GPD1)
2. Octanoyl-CoA + Glycerol 3-phosphate => Coenzyme A + LysoPA(8:0/0:0); catalysed by Glycerol-3-phosphate acyltransferase (GPAM)
3. LysoPA(8:0/0:0) + Anteisoheptadecanoyl-CoA => Coenzyme A + PA(8:0/a-17:0); catalysed by 1-Acyl-sn-glycerol-3-phosphate acyltransferase epsilon

Proteins
Glycerol-3-phosphate dehydrogenase [NAD(+)], cytoplasmic (GPD1, P21695); 1-Acyl-sn-glycerol-3-phosphate acyltransferase epsilon (AGPAT5, Q9NUQ2); Phosphatidate cytidylyltransferase 2 (CDS2, O95674); CDP-diacylglycerol--glycerol-3-phosphate 3-phosphatidyltransferase, mitochondrial (PGS1, Q32NB8); Phosphatidylglycerophosphatase and protein-tyrosine phosphatase 1 (PTPMT1, Q8WUK0); Cardiolipin synthase (CRLS1, Q9UJA2); Glycerol-3-phosphate acyltransferase

Genes in the diagram
GPAM

Metabolites
Anteisoheptadecanoyl-CoA; Coenzyme A; Cytidine monophosphate; Cytidine triphosphate; Dihydroxyacetone phosphate; Glycerol 3-phosphate; Hydrogen Ion; LysoPA(8:0/0:0); NAD; NADH; Octanoyl-CoA; PA(8:0/a-17:0); PG(16:0/16:0); Phosphate; Pyrophosphate; Water

References
PMID 16678169, PMID 21173190, PMID 22409430, PMID 16460752, PMID 24549054, PMID 7772607, PMID 14702039, PMID 17974005